Pyrimidine synthesis in Staphylococcus aureus M0673
Subsystem of AGORA2 Staphylococcus aureus M0673, a genome-scale metabolic model of Staphylococcus aureus M0673, version 2.01. It holds 23 reactions and 14 genes.

reaction | equation | compartment | EC | gene rule | PMID
Carbamoyl-Phosphate Synthase (Glutamine-Hydrolysing) | 2 ATP + L-glutamine + Water + Bicarbonate -> 2 ADP + Carbamoyl phosphate + L-glutamate + 2 proton + hydrogenphosphate | cytosol | 6.3.5.5 | 1213724.3.1093_4.peg or 1213724.3.1094_1.peg | -
aspartate carbamoyltransferase | L-aspartate + Carbamoyl phosphate -> N-Carbamoyl-L-aspartate + proton + hydrogenphosphate | cytosol | 2.1.3.2 | 1213724.3.1091_5.peg | -
Dihydroorotase | (S)-dihydroorotate + Water <-> N-Carbamoyl-L-aspartate + proton | cytosol | 3.5.2.3 | 1213724.3.1092_6.peg | -
CTP Synthase (Glutamine) | ATP + L-glutamine + Water + UTP -> ADP + CTP + L-glutamate + 2 proton + hydrogenphosphate | cytosol | 6.3.4.2 | 1213724.3.2048_19.peg | -
dihydoorotic acid dehydrogenase (quinone8) | (S)-dihydroorotate + Ubiquinone-8 -> Orotate + Ubiquinol-8 | cytosol | 1.3.5.2 | 1213724.3.2521_12.peg | -
Orotidine-5-phosphate pyrophosphate phosphoribosyltransferase | Orotate + 5-Phospho-alpha-D-ribose 1-diphosphate -> Orotidine 5-phosphate + Diphosphate | cytosol | 2.4.2.10 | 1213724.3.1096_13.peg | -
Orotidine-5-Phosphate Decarboxylase | proton + Orotidine 5-phosphate -> Carbon dioxide + UMP | cytosol | 4.1.1.23 | 1213724.3.1095_14.peg | -
dihydroorotic acid (menaquinone-8) | (S)-dihydroorotate + Menaquinone 8 -> Menaquinol 8 + Orotate | cytosol | 1.3.5.2 | 1213724.3.2521_12.peg | -
Uridine Kinase (ATP:Uridine) | ATP + Uridine -> ADP + proton + UMP | cytosol | 2.7.1.213, 2.7.1.48 | B460_RS11540 | -
cytidine kinase (dCTP:Cytidine) | Cytidine + dCTP -> CMP + dCDP + proton | cytosol | 2.7.1.48 | B460_RS11540 | -
cytidine kinase (dUTP:Cytidine) | Cytidine + dUTP -> CMP + dUDP + proton | cytosol | 2.7.1.48 | B460_RS11540 | -
cytidine kinase (dATP:Cytidine) | Cytidine + dATP -> CMP + dADP + proton | cytosol | 2.7.1.48 | B460_RS11540 | -
cytidine kinase (dGTP:Cytidine) | Cytidine + dGTP -> CMP + dGDP + proton | cytosol | 2.7.1.48 | B460_RS11540 | -
cytidine kinase (dTTP:Cytidine) | Cytidine + dTTP -> CMP + dTDP + proton | cytosol | 2.7.1.48 | B460_RS11540 | -
uridine kinase (GTP:Uridine) | GTP + Uridine -> GDP + proton + UMP | cytosol | 2.7.1.48 | B460_RS11540 | -
uridine kinase (ITP:Uridine) | ITP(3-) + Uridine -> proton + IDP(3-) + UMP | cytosol | 2.7.1.48 | B460_RS11540 | -
uridine kinase (UTP:Uridine) | Uridine + UTP -> proton + UDP + UMP | cytosol | 2.7.1.48 | B460_RS11540 | -
uridine kinase (dCTP:Uridine) | dCTP + Uridine -> dCDP + proton + UMP | cytosol | 2.7.1.48 | B460_RS11540 | -
uridine kinase (dUTP:Uridine) | dUTP + Uridine -> dUDP + proton + UMP | cytosol | 2.7.1.48 | B460_RS11540 | -
uridine kinase (dATP:Uridine) | dATP + Uridine -> dADP + proton + UMP | cytosol | 2.7.1.48 | B460_RS11540 | -
uridine kinase (dGTP:Uridine) | dGTP + Uridine -> dGDP + proton + UMP | cytosol | 2.7.1.48 | B460_RS11540 | -
uridine kinase (dTTP:Uridine) | dTTP + Uridine -> dTDP + proton + UMP | cytosol | 2.7.1.48 | B460_RS11540 | -
yUMP synthetase | alpha-D-Ribose 5-phosphate + uracil <-> Water + Pseudouridine 5-phosphate | cytosol | 4.2.1.70 | (B460_RS09880 and B460_RS14920) or (unknown gene and B460_RS09510 and B460_RS12265 and unknown genes and B460_RS10960) | -